AGORA2 Streptococcus mutans 15VF2: Methionine and cysteine metabolism
Organism: Streptococcus mutans 15VF2
25 reactions and 31 genes.

reaction | equation | compartment | EC | gene rule | PMID
AHSERL3: O-Acetyl-L-homoserine acetate-lyase | O-Acetyl-L-homoserine + Reduced thioredoxin + thiosulfate(2-) ⇌ Acetate + H+ + L-homocysteine + Sulfite + Oxidized thioredoxin | cytosol | 2.5.1.49 | WP_002266809.1 or SMU40_RS05460 | -
CYSS3r: cysteine synthase (Thiosulfate) | O-Acetyl-L-serine + Reduced thioredoxin + thiosulfate(2-) ⇌ Acetate + L-cysteine + H+ + Sulfite + Oxidized thioredoxin | cytosol | 2.5.1.47 | SMU40_RS01810 | -
CYSDS: Cysteine Desulfhydrase | L-cysteine + H2O → Hydrogen sulfide + Ammonium + Pyruvate | cytosol | 4.4.1.1 | SMU40_RS07420 or WP_032527840.1 | -
AHSERL2: O-acetylhomoserine (thiol)-lyase | O-Acetyl-L-homoserine + Hydrogen sulfide → Acetate + H+ + L-homocysteine | cytosol | 2.5.1.49 | 857145.3.796.peg | -
AHC: Adenosylhomocysteinase | S-Adenosyl-L-homocysteine + H2O ⇌ Adenosine + L-homocysteine | cytosol | 3.3.1.1 | WP_002268947.1 | -
CYSTS: Cystathionine Beta-Synthase | L-homocysteine + L-serine → L-cystathionine + H2O | cytosol | 4.2.1.22 | 857145.3.1550_5.peg | -
CYSTL: cystathionine b-lyase | L-cystathionine + H2O → L-homocysteine + Ammonium + Pyruvate | cytosol | 4.4.1.8 | 857145.3.383_18.peg | -
HCYSMT: homocysteine S-methyltransferase | S-Adenosyl-L-methionine + L-homocysteine → S-Adenosyl-L-homocysteine + H+ + L-methionine | cytosol | 2.1.1.10 | 857145.3.145.peg | -
5MTHCYST: Methyltransferase | 5 Methyltetrahydropteroyltri L glutamate + S-Adenosyl-L-homocysteine + H+ ⇌ S-Adenosyl-L-methionine + Tetrahydropteroyltri L glutamate | cytosol | 2.1.1.- | WP_002273268.1 or SMU40_RS07470 or SMU40_RS06285 | -
AMTH3A3CPT: S-adenosyl-L-methionine:S-adenosyl-L-methionine 3-amino-3-carboxypropyltransferase | 3 S-Adenosyl-L-methionine ⇌ 3 5-Methylthioadenosine + 4 H+ + Nicotianamine | cytosol | - | SMU40_RS01810 | -
AHCYSNS_r: S-adenosylhomocysteine nucleosidase reversible | S-Adenosyl-L-homocysteine + H2O ⇌ Adenine + S-Ribosyl-L-homocysteine | cytosol | 3.2.2.9 | SMU40_RS05310 and SMU40_RS05310 | -
RHCCE: S-ribosylhomocysteine cleavage enzyme | S-Ribosyl-L-homocysteine → 4,5-dihydroxy-2,3-pentanedione + L-homocysteine | cytosol | 4.4.1.21 | SMU40_RS01715 | -
HCYSMT2: Homocysteine Methyltransferase | L-homocysteine + S-Methyl-L-methionine → H+ + 2 L-methionine | cytosol | 2.1.1.10 | SMU40_RS08635 or WP_002269560.1 | -
METAT: Methionine Adenosyltransferase | ATP + H2O + L-methionine → S-Adenosyl-L-methionine + phosphate + Diphosphate | cytosol | 2.5.1.6 | SMU40_RS04010 | -
METSOXR1r: L-methionine-S-oxide reductase, reversible | L-Methionine Sulfoxide + Reduced thioredoxin ⇌ H2O + L-methionine + Oxidized thioredoxin | cytosol | 1.8.4.13, 1.8.4.14 | SMU40_RS02220 | -
MTHPTGHM: 5 methyltetrahydropteroyltriglutamate homocysteine S methyltransferase | 5 Methyltetrahydropteroyltri L glutamate + L-homocysteine → L-methionine + Tetrahydropteroyltri L glutamate | cytosol | 2.1.1.14 | 857145.3.372_18.peg or 857145.3.620_18.peg | -
SLBSL: 3-sulfolactate bisulfite-lyase | 3-Sulfolactate ⇌ H+ + Pyruvate + Sulfite | cytosol | - | WP_002275313.1 or SMU40_RS02305 | -
SHSL1r: O-succinylhomoserine lyase reversible | L-cysteine + O-Succinyl-L-homoserine ⇌ L-cystathionine + H+ + Succinate | cytosol | 4.2.99.9 | WP_002276648.1 or SMU40_RS07645 | -
CYSS: cysteine synthase | O-Acetyl-L-serine + Hydrogen sulfide → Acetate + L-cysteine + H+ | cytosol | 2.5.1.47 | 857145.3.1550_5.peg | -
METB1: O-Acetyl-L-homoserine succinate-lyase (adding cysteine) | O-Acetyl-L-homoserine + L-cysteine → Acetate + L-cystathionine + H+ | cytosol | 2.5.1.48 | 857145.3.337.peg | -
SHSL2: O-succinylhomoserine lyase (H2S), irreversible | Hydrogen sulfide + O-Succinyl-L-homoserine → H+ + L-homocysteine + Succinate | cytosol | 4.2.99.9 | SMU40_RS05460 | -
HSST: homoserine O-succinyltransferase | L-homoserine + Succinyl-CoA → CoA + O-Succinyl-L-homoserine | cytosol | 2.3.1.46 | 857145.3.391.peg | -
SHSL4: O-succinylhomoserine lyase (elimination) | H2O + O-Succinyl-L-homoserine → 2-Oxobutanoate + H+ + Ammonium + Succinate | cytosol | - | WP_002276648.1 or SMU40_RS07645 | -
MCLOR: 3-Mercaptolactate:NAD+ Oxidoreductase | 3-Mercaptolactate + NAD+ ⇌ H+ + 3-mercaptopyruvate + NADH | cytosol | 1.1.1.27 | SMU40_RS05730 or I6L88_RS03870 [WP_002262228.1] | -
SERATi: Serine acetyltransferase (EC 2.3.1.30) | Acetyl-CoA + L-serine → O-Acetyl-L-serine + CoA | cytosol | 2.3.1.30 | 857145.3.1795_3.peg or 857145.3.1817_1.peg | -

Genes: WP_002273268.1, SMU40_RS07470, SMU40_RS06285, WP_002268947.1, SMU40_RS05310, 857145.3.796.peg, WP_002266809.1, SMU40_RS05460, SMU40_RS01810, SMU40_RS07420, WP_032527840.1, 857145.3.1550_5.peg, 857145.3.383_18.peg, 857145.3.145.peg, SMU40_RS08635, WP_002269560.1, 857145.3.391.peg, SMU40_RS05730, I6L88_RS03870, SMU40_RS04010, 857145.3.337.peg, SMU40_RS02220, 857145.3.372_18.peg, 857145.3.620_18.peg, SMU40_RS01715, 857145.3.1795_3.peg, 857145.3.1817_1.peg, WP_002276648.1, SMU40_RS07645, WP_002275313.1, SMU40_RS02305